One subsystem of iCN718 strain model 497978.4, a genome-scale metabolic model of Acinetobacter baumannii strain 497978.4: 11 reactions and 10 genes.

- H+ + 2 Pyruvate => (S)-2-Acetolactate + CO2 in the cytosol. Acetolactate synthase (EC 2.2.1.6), encoded by ABAYE2836 or (ABAYE3239 and ABAYE3240).
- 3-Methyl-2-oxobutanoate + H2O + 5,10-Methylenetetrahydrofolate => 2-Dehydropantoate + 5,6,7,8-Tetrahydrofolate in the cytosol. 3-methyl-2-oxobutanoate hydroxymethyltransferase (EC 2.1.2.11), encoded by ABAYE3175.
- 2-Dehydropantoate + H+ + Nicotinamide adenine dinucleotide phosphate - reduced => Nicotinamide adenine dinucleotide phosphate + (R)-Pantoate in the cytosol. 2-dehydropantoate 2-reductase (EC 1.1.1.169), encoded by ABAYE3238.
- Beta-Alanine + ATP C10H12N5O13P3 + (R)-Pantoate => AMP C10H12N5O7P + 2 H+ + (R)-Pantothenate + Diphosphate in the cytosol. Pantoate---beta-alanine ligase (EC 6.3.2.1), encoded by ABAYE3174.
- ATP C10H12N5O13P3 + (R)-Pantothenate => D-4'-Phosphopantothenate + ADP C10H12N5O10P2 + H+ in the cytosol. Pantothenate kinase (EC 2.7.1.33), encoded by ABAYE3016.
- D-4'-Phosphopantothenate + CTP C9H12N3O14P3 + L-Cysteine => N-((R)-4-Phosphopantothenoyl)-L-cysteine + CMP C9H12N3O8P + H+ + Diphosphate in the cytosol. Phosphopantothenate-cysteine ligase (EC 6.3.2.5), encoded by ABAYE0524.
- N-((R)-4-Phosphopantothenoyl)-L-cysteine + H+ => CO2 + Pantetheine 4'-phosphate in the cytosol. Phosphopantothenoylcysteine decarboxylase (EC 4.1.1.36), encoded by ABAYE0524.
- ATP C10H12N5O13P3 + H+ + Pantetheine 4'-phosphate => Dephospho-CoA + Diphosphate in the cytosol. Pantetheine-phosphate adenylyltransferase (EC 2.7.7.3), encoded by ABAYE2969.
- ATP C10H12N5O13P3 + Dephospho-CoA => ADP C10H12N5O10P2 + Coenzyme A + H+ in the cytosol. Dephospho-CoA kinase (EC 2.7.1.24), encoded by ABAYE3447.
- ATP C10H12N5O13P3 + N-Pantothenoylcysteine => N-((R)-4-Phosphopantothenoyl)-L-cysteine + ADP C10H12N5O10P2 + H+ in the cytosol. ATP:pantothenoyl-L-cysteine 4'-phosphotransferase (EC 2.7.1.33), encoded by ABAYE3016.
- ATP C10H12N5O13P3 + Pantetheine => ADP C10H12N5O10P2 + H+ + Pantetheine 4'-phosphate in the cytosol. ATP:pantetheine 4'-phosphotransferase (EC 2.7.1.33, 2.7.1.34), encoded by ABAYE3016.

Genes: ABAYE2836, ABAYE3239, ABAYE3240, ABAYE3175, ABAYE3238, ABAYE3174, ABAYE3016, ABAYE0524, ABAYE2969, ABAYE3447

Subsystem: Pantothenate and CoA biosynthesis